# Cardiolipin Biosynthesis CL(8:0/13:0/i-18:0/i-24:0) (SMP0671268)

Organism: Rattus norvegicus
Category: Metabolite Pathway / Metabolic
Propagated by homology from SMP0228792

## Description
Cardiolipin (CL) is an important component of the inner mitochondrial membrane where it constitutes about 20% of the total lipid composition. It is essential for the optimal function of numerous enzymes that are involved in mitochondrial energy metabolism (Wikipedia). Cardiolipin biosynthesis occurs mainly in the mitochondria, but there also exists an alternative synthesis route for CDP-diacylglycerol that takes place in the endoplasmic reticulum. This second route may supplement this pathway. All membrane-localized enzymes are coloured dark green in the image. First, dihydroxyacetone phosphate (or glycerone phosphate) from glycolysis is used by the cytosolic enzyme glycerol-3-phosphate dehydrogenase [NAD(+)] to synthesize sn-glycerol 3-phosphate. Second, the mitochondrial outer membrane enzyme glycerol-3-phosphate acyltransferase esterifies an acyl-group to the sn-1 position of sn-glycerol 3-phosphate to form 1-acyl-sn-glycerol 3-phosphate (lysophosphatidic acid or LPA). Third, the enzyme 1-acyl-sn-glycerol-3-phosphate acyltransferase converts LPA into phosphatidic acid (PA or 1,2-diacyl-sn-glycerol 3-phosphate) by esterifying an acyl-group to the sn-2 position of the glycerol backbone. PA is then transferred to the inner mitochondrial membrane to continue cardiolipin synthesis. Fourth, magnesium-dependent phosphatidate cytidylyltransferase catalyzes the conversion of PA into CDP-diacylglycerol. Fifth, CDP-diacylglycerol--glycerol-3-phosphate 3-phosphatidyltransferase synthesizes phosphatidylglycerophosphate (PGP). Sixth, phosphatidylglycerophosphatase and protein-tyrosine phosphatase dephosphorylates PGP to form phosphatidylglycerol (PG). Last, cardiolipin synthase catalyzes the synthesis of cardiolipin by transferring a phosphatidyl group from a second CDP-diacylglycerol to PG. It requires a divalent metal cation cofactor.

## References
PMID 15057822, PMID 22673903, PMID 15489334, PMID 15632090